267671.5.cop (O2U/Lepto-Gluc-Metab): Glycolysis / Gluconeogenesis
Organism: an organism or community that the file does not name
26 reactions and 44 genes.
The model file names no subsystems; reactions are grouped by the subsystem or pathway that their identifiers have in BiGG, VMH, KEGG or MetaCyc, so a group may be only a fragment of its pathway.
Gene identifiers with a prefix, such as ndv:NDEV_0242, appear to be sequence matches in KEGG and can belong to other species.

1. 2-Phospho-D-glycerate 2,3-phosphomutase, EC 5.4.2.1, 5.4.2.11, 5.4.2.12
   3-Phosphoglycerate ⇌ 2-Phospho-D-glycerate  (cytosol)
   Genes: ndv:NDEV_0242 or lie:LIF_B121 or lic:LIC_10383 or aft:BBF96_06095

2. 14-3-2-protein, EC 4.2.1.11
   2-Phospho-D-glycerate ⇌ H2O + Phosphoenolpyruvate  (cytosol)
   Genes: lil:LA_1951

3. ATP:pyruvate 2-O-phosphotransferase, EC 2.7.1.40
   ADP + Phosphoenolpyruvate + H+ ⇌ ATP + Pyruvate  (cytosol)
   Genes: lil:LA_2924 or lil:LB_353

4. pyruvate dehydrogenase E1 component alpha subunit, EC 1.2.4.1, 2.2.1.6, 4.1.1.1
   Pyruvate + TPP + H+ → CO2 + 2-Hydroxyethyl-ThPP  (cytosol)
   Genes: lic:LIC_11410 or rub:GBA63_11955 or lil:LA_2010 or lil:LA_2009 or lic:LIC_12764 or lil:LA_2570

5. 2-(alpha-Hydroxyethyl)thiamine diphosphate:lipoamide, EC 1.2.4.1
   Lipoamide + 2-Hydroxyethyl-ThPP ⇌ TPP + S-Acetyldihydrolipoamide  (cytosol)
   Genes: lil:LA_2010 or lil:LA_2009

6. DIHYDLIPACETRANS-RXN, EC 2.3.1.12
   Dihydrolipoamide + Acetyl-CoA ⇌ S-Acetyldihydrolipoamide + CoA  (cytosol)
   Genes: sen:SACE_4756 or pfe:PSF113_3716 or lil:LA_2008

7. Gtp:Oxaloacetate Carboxy-Lyase (Adding Gtp;Phosphoenolpyruvate-Forming), EC 4.1.1.32
   Oxaloacetate + GTP ⇌ CO2 + GDP + Phosphoenolpyruvate  (cytosol)
   Genes: tbz:BK011_03200

8. ATP:oxaloacetate carboxy-lyase (transphosphorylating), EC 4.1.1.49
   ATP + Oxaloacetate ⇌ ADP + CO2 + Phosphoenolpyruvate  (cytosol)
   Genes: lil:LA_0251

9. ALCOHOL-DEHYDROG-RXN, EC 1.1.1.1, 1.1.1.71
   Ethanol + NAD ⇌ Acetaldehyde + NADH + H+  (cytosol)
   Genes: tpe:Tpen_1516 or lic:LIC_11586 or lil:LA_0325 or ipo:Ilyop_0062 or lic:LIC_11357 or bxe:Bxe_C1266 or lil:LA_3354

10. Aldehyde Dehydrogenase, Putative (Aldh), EC 1.2.1.3, 1.2.1.5
   H2O + NAD + Acetaldehyde ⇌ NADH + Acetate + 2 H+  (cytosol)
   Genes: lic:LIC_12761 or sld:T261_0279

11. Acetyl-Coa Synthetase, EC 6.2.1.1
   ATP + CoA + Acetate → PPi + AMP + Acetyl-CoA + H+  (cytosol)
   Genes: lic:LIC_13404

12. Aldose 1-epimerase, EC 5.1.3.3
   D-Glucose ⇌ beta-D-Glucose  (cytosol)
   Genes: lis:LIL_11918

13. Glucokinase, EC 2.7.1.1, 2.7.1.2
   ATP + beta-D-Glucose ⇌ beta-D-Glucose 6-phosphate + ADP + H+  (cytosol)
   Genes: lil:LA_1437

14. Glucose-6-Phosphate Isomerase, EC 5.1.3.15, 5.3.1.9
   D-glucose-6-phosphate ⇌ beta-D-Glucose 6-phosphate  (cytosol)
   Genes: lil:LA_3888 or bcw:Q7M_741

15. Glucose-6-Phosphate Isomerase, EC 5.3.1.9
   beta-D-Glucose 6-phosphate ⇌ D-fructose-6-phosphate  (cytosol)
   Genes: lil:LA_3888 or bcw:Q7M_741

16. Itp:Oxaloacetate Carboxy-Lyase (Adding Itp; Phosphoenolpyruvate-Forming), EC 4.1.1.32
   ITP + Oxaloacetate → IDP + CO2 + Phosphoenolpyruvate  (cytosol)
   Genes: tbz:BK011_03200

17. ATP:alpha-D-glucose 6-phosphotransferase, EC 2.7.1.1, 2.7.1.2
   ATP + ALPHA-D-GLUCOSE ⇌ 6-O-phosphonato-alpha-D-glucopyranose + ADP + H+  (cytosol)
   Genes: lil:LA_1437

18. RXN-6182, EC 5.3.1.9
   6-O-phosphonato-alpha-D-glucopyranose ⇌ 6-O-phosphonato-beta-D-fructofuranose  (cytosol)
   Genes: lil:LA_3888 or bcw:Q7M_741

19. 6-phosphofructokinase, EC 2.7.1.11
   ATP + 6-O-phosphonato-beta-D-fructofuranose ⇌ 1,6-di-O-phosphonato-beta-D-fructofuranose + ADP + H+  (cytosol)
   Genes: lil:LB_111

20. 1,6-Diphosphofructose aldolase, EC 4.1.2.13
   1,6-di-O-phosphonato-beta-D-fructofuranose ⇌ Glycerone-phosphate + Glyceraldehyde3-phosphate  (cytosol)
   Genes: lil:LA_1532

21. Triosephosphate Isomerase, EC 5.3.1.1
   Glyceraldehyde3-phosphate ⇌ Glycerone-phosphate  (cytosol)
   Genes: lic:LIC_12094

22. 3-phosphoglyceraldehyde dehydrogenase, EC 1.2.1.12, 1.2.1.59
   NAD + Phosphate + Glyceraldehyde3-phosphate ⇌ NADH + H+ + 1,3-Bisphospho-D-glycerate  (cytosol)
   Genes: lil:LA_1704

23. 3-PGK, EC 2.7.2.3
   ATP + 3-Phosphoglycerate ⇌ 1,3-Bisphospho-D-glycerate + ADP  (cytosol)
   Genes: dsd:GD606_04755 or lic:LIC_12091

24. D-fructose 1,6-diphosphatase, EC 3.1.3.11
   H2O + 1,6-di-O-phosphonato-beta-D-fructofuranose ⇌ Phosphate + 6-O-phosphonato-beta-D-fructofuranose  (cytosol)
   Genes: lil:LA_2226

25. Enzyme N6-(Dihydrolipoyl)Lysine:Nad+ Oxidoreductase; Dihydrolipoyl Dehydrogenase, EC 1.8.1.4
   Dihydrolipoamide-E + NAD ⇌ NADH + H+ + Enzyme N6-(lipoyl)lysine  (cytosol)
   Genes: lic:LIC_12475 or lic:LIC_11159 or lic:LIC_11803

26. Phosphoglucomutase, EC 5.4.2.2, 5.4.2.5
   Glucose-1-phosphate ⇌ D-glucose-6-phosphate  (cytosol)
   Genes: salx:SALLE_v1c03860 or lis:LIL_11890